# Fatty Acid Oxidation (Decanoate) (PW546883)

Organism: Raoultella planticola
Category: Metabolic
Propagated by homology from PW001018

## Summary
Fatty acid oxidation is also known as beta-oxidation. Fatty acids are an important energy source because they are anhydrous and can be reduced. Fatty acids are good sources of energy as they yield more energy than carbohydrates. The fatty acid oxidation pathway degrades fatty acids into acetyl-CoA under anaerobic and aerobic conditions. Enzymes of this pathway can process short and long chain fatty acids. The first step in the pathway is the conversion of acyl-CoA to enoyl-CoA. The pathway continues in a cycle, each turn removing two carbon atoms from the input acyl-CoA to produce acetyl-CoA. Each turn also produces NADH.